gapfilled_cpd00009_c0 (C-CoMP-STC/GEM-mit1002): Reactions with no subsystem (part 1 of 2)
Organism: an organism or community that the file does not name
315 reactions and 235 genes.

- ATP + CoA + fa6 → PPi + AMP + fa6coa in the cytosol. FACOAL160(ISO) (EC 6.2.1.3), encoded by 2502 or 3251 or 2279 or 2454 or 744 or 2455 or 781.
- Glycerol-3-phosphate + fa6coa → CoA + 1-isohexadecanoyl-sn-glycerol 3-phosphate in the cytosol. isohexadecanoyl-glycerol-3-phosphate O-acyltransferase (EC 2.3.1.15), encoded by 3918.
- CoA + Myristoyl-ACP ⇌ Myristoyl-CoA + ACP in the cytosol. [Acyl-carrier-protein] acetyltransferase, encoded by 1663.
- H2O + Myristoyl-CoA → CoA + H+ + Myristic acid in the cytosol. myristoyl-CoA hydrolase (EC 3.1.2.2), encoded by 1938.
- H2O + 2-Acyl-sn-glycero-3-phosphoethanolamine tetradecanoyl ⇌ H+ + Glycerophosphoethanolamine + Myristic acid in the cytosol. Lysophospholipase L2 (2-acylglycerophosphoethanolamine, n-C14:0) (EC 3.1.1.5), encoded by 465 or 1262 or 2939.
- H2O + 1-Acyl-sn-glycero-3-phosphoethanolamine hexadec-9-enoyl ⇌ H+ + Glycerophosphoethanolamine + hexadecenoate in the cytosol. Lysophospholipase L1 (2-acylglycerophosphoethanolamine, n-C16:1) (periplasm) (EC 3.1.1.5), encoded by 465 or 1262 or 2939.
- H2O + 2-Acyl-sn-glycero-3-phosphoethanolamine dodecanoyl ⇌ H+ + Glycerophosphoethanolamine + ddca in the cytosol. Lysophospholipase L2 (2-acylglycerophosphoethanolamine, n-C12:0) (EC 3.1.1.5), encoded by 465 or 1262 or 2939.
- H2O + L-2-Lysophosphatidylethanolamine ⇌ H+ + Glycerophosphoethanolamine + octadecenoate in the cytosol. Lysophospholipase L1 (2-acylglycerophosphoethanolamine, n-C18:1) (periplasm) (EC 3.1.1.5), encoded by 465 or 1262 or 2939.
- H2O + 2-Acyl-sn-glycero-3-phosphoethanolamine (n-C16:0) ⇌ H+ + Palmitate + Glycerophosphoethanolamine in the cytosol. Lysophospholipase L2 (2-acylglycerophosphoethanolamine, n-C16:0) (EC 3.1.1.5), encoded by 465 or 1262 or 2939.
- H2O + 1-hexadecanoyl-sn-glycerol 3-phosphate ⇌ 2 H+ + Glycerol-3-phosphate + Palmitate in the cytosol. Lysophospholipase L1 (2-acylglycerophosphotidate, n-C16:0) (periplasm) (EC 3.1.1.5), encoded by 465 or 1262 or 2939.
- Glycerol-3-phosphate + CDP-1,2-diisopentadecanoylglycerol ⇌ CMP + Diisopentadecanoylphosphatidylglycerophosphate in the cytosol. isopentadecanoyl-CDPdiacylglycerol:sn-glycerol-3-phosphate 3-phosphatidyltransferase (EC 2.7.8.5), encoded by 2069.
- H2O + Diisopentadecanoylphosphatidylglycerophosphate → Phosphate + H+ + Diisopentadecanoylphosphatidylglycerol in the cytosol. isopentadecanoyl-Phosphatidylglycerophosphate phosphohydrolase (EC 3.1.3.27), encoded by 2604.
- Glycerol-3-phosphate + fa4coa → CoA + 1-anteisopentadecanoyl-sn-glycerol 3-phosphate in the cytosol. anteisopentadecanoyl-glycerol-3-phosphate O-acyltransferase (EC 2.3.1.15), encoded by 3918.
- Glycerol-3-phosphate + fa11coa → CoA + 1-isoheptadecanoyl-sn-glycerol 3-phosphate in the cytosol. isoheptadecanoyl-glycerol-3-phosphate O-acyltransferase (EC 2.3.1.15), encoded by 3918.
- H2O + 2-dodecanoyl-sn-glycerol 3-phosphate ⇌ 2 H+ + Glycerol-3-phosphate + ddca in the cytosol. Lysophospholipase L2 (2-acylglycerophosphotidate, n-C12:0) (EC 3.1.1.5), encoded by 465 or 1262 or 2939.
- H2O + 1-dodecanoyl-sn-glycerol 3-phosphate ⇌ H+ + Glycerol-3-phosphate + ddca in the cytosol. Lysophospholipase L1 (2-acylglycerophosphotidate, n-C12:0) (periplasm) (EC 3.1.1.5), encoded by 465 or 1262 or 2939.
- H2O + 2-octadec-11-enoyl-sn-glycerol 3-phosphate ⇌ 2 H+ + Glycerol-3-phosphate + octadecenoate in the cytosol. Lysophospholipase L2 (2-acylglycerophosphotidate, n-C18:1) (EC 3.1.1.5), encoded by 465 or 1262 or 2939.
- H2O + 1-octadec-11-enoyl-sn-glycerol 3-phosphate ⇌ 2 H+ + Glycerol-3-phosphate + octadecenoate in the cytosol. Lysophospholipase L1 (2-acylglycerophosphotidate, n-C18:1) (periplasm) (EC 3.1.1.5), encoded by 465 or 1262 or 2939.
- Glycerol-3-phosphate + CDP-1,2-dianteisopentadecanoylglycerol ⇌ CMP + Dianteisopentadecanoylphosphatidylglycerophosphate in the cytosol. anteisopentadecanoyl-CDPdiacylglycerol:sn-glycerol-3-phosphate 3-phosphatidyltransferase (EC 2.7.8.5), encoded by 2069.
- H2O + Dianteisopentadecanoylphosphatidylglycerophosphate → Phosphate + H+ + Dianteisopentadecanoylphosphatidylglycerol in the cytosol. anteisopentadecanoyl-Phosphatidylglycerophosphate phosphohydrolase (EC 3.1.3.27), encoded by 2604.
- H+ + Glycerol-3-phosphate + Octadecanoyl-ACP → ACP + 1-octadecanoyl-sn-glycerol 3-phosphate in the cytosol. glycerol-3-phosphate acyltransferase (C18:0) (EC 2.3.1.15), encoded by 3918.
- CoA + H+ + Octodecanoyl-ACP ⇌ strcoa + ACP in the cytosol. stearyl-ACP:[acyl-carrier-protein] transferase (EC 2.3.1.3), encoded by 1663.
- ATP + ACP + hexadecenoate → PPi + AMP + 2 H+ + Hexadecenoyl-ACP in the cytosol. acyl-[acyl-carrier-protein] synthetase  (n-C16:1) (EC 6.2.1.20), encoded by 1665.
- 2 H+ + Glycerol-3-phosphate + Hexadecenoyl-ACP → ACP + 1-hexadec-9-enoyl-sn-glycerol 3-phosphate in the cytosol. glycerol-3-phosphate acyltransferase (C16:1) (EC 2.3.1.15), encoded by 3918.
- ATP + ddca + ACP → PPi + AMP + H+ + Dodecanoyl-ACP in the cytosol. laurate-[acyl-carrier-protein] ligase (EC 6.2.1.20), encoded by 1665.
- Glycerol-3-phosphate + Dodecanoyl-ACP → ACP + 1-dodecanoyl-sn-glycerol 3-phosphate in the cytosol. glycerol-3-phosphate acyltransferase (C12:0) (EC 2.3.1.15), encoded by 3918 or 1665.
- ATP + ACP + tetradecenoate → PPi + AMP + 2 H+ + Tetradecenoyl-ACP in the cytosol. acyl-[acyl-carrier-protein] synthetase  (n-C14:1) (EC 6.2.1.20), encoded by 1665.
- 2 H+ + Glycerol-3-phosphate + Tetradecenoyl-ACP → ACP + 1-tetradec-7-enoyl-sn-glycerol 3-phosphate in the cytosol. glycerol-3-phosphate acyltransferase (C14:1) (EC 2.3.1.15), encoded by 1665 or 3918.
- 0.031 DNA + 0.563 Protein + 0.21 mRNA + 0.00280458 CoA + 0.00280458 ACP + 0.00280458 NAD + 0.00280458 NADP + 0.00280458 K+ + 0.00280458 Mg + 0.00280458 fe3 + 0.00280458 Ca2+ + 0.00280458 Cl- + 0.00280458 Co2+ + 0.00280458 Cu2+ + 0.00280458 FAD + 0.00280458 Fe2+ + 0.00280458 Mn2+ + 0.00280458 Sulfate + 0.00280458 Zn2+ + 0.00280458 Pyridoxal phosphate + 0.00280458 Riboflavin + 0.00280458 S-Adenosyl-L-methionine + 0.00280458 10-Formyltetrahydrofolate + 0.00280458 Tetrahydrofolate + 0.00280458 5-Methyltetrahydrofolate + 0.00280458 GSH + 0.00280458 Heme + 0.00280458 Siroheme + 0.00280458 Spermidine + 0.00280458 Putrescine + 0.00280458 TPP + 0.00280458 Ubiquinone-8 + 0.00280458 2-Demethylmenaquinone 8 + 0.00280458 Menaquinone 8 + 0.00280458 Calomide + 0.00280458 BIOT + 0.00280458 UDP-N-acetylglucosamine + 0.00280458 FMN + 0.0311018 Stearoylcardiolipin (B. subtilis) + 0.0311018 Phosphatidylglycerol dioctadecanoyl + 0.0311018 phosphatidylethanolamine dioctadecanoyl + 0.0250024 core oligosaccharide lipid A + 0.0250024 Bactoprenyl diphosphate + 0.0250024 Peptidoglycan polymer (n subunits) + 40 ATP + 40 H2O → 0.00280458 apo-ACP + 39.9972 Phosphate + 0.00280458 Dimethylbenzimidazole + 0.00280458 Cobinamide + 0.0250024 Peptidoglycan polymer (n-1 subunits) + 40 ADP + 40 H+ + Biomass in the cytosol. GramNegativeBiomass, no gene assigned.
- Undecaprenyl-diphospho-N-acetylmuramoyl--N-acetylglucosamine-L-ala-D-glu-meso-2-6-diaminopimeloyl-D-ala-D-ala + Peptidoglycan polymer (n-1 subunits) ⇌ Bactoprenyl diphosphate + Peptidoglycan polymer (n subunits) in the cytosol. Peptidoglycan subunit synthesis, encoded by 392 or 438.
- H2O + 1-tetradec-7-enoyl-sn-glycerol 3-phosphate → 2 H+ + Glycerol-3-phosphate + tetradecenoate in the cytosol. Lysophospholipase L1 (2-acylglycerophosphotidate, n-C14:1) (periplasm) (EC 3.1.1.5), encoded by 465 or 1262 or 2939.
- Glycerol-3-phosphate + CDP-1,2-dihexadecanoylglycerol ⇌ CMP + Phosphatidylglycerophosphate dihexadecanoyl in the cytosol. Phosphatidylglycerol synthase (n-C16:0) (EC 2.7.8.5), encoded by 2069.
- H2O + Phosphatidylglycerophosphate dihexadecanoyl → Phosphate + H+ + Phosphatidylglycerol dihexadecanoyl in the cytosol. phosphatidylglycerol phosphate phosphatase (n-C16:0) (EC 3.1.3.27), encoded by 2604.
- applipoprotein + Phosphatidylglycerol dihexadecanoyl ⇌ H+ + Lipoprotein + 2-Acyl-sn-glycero-3-phosphoglycerol hexadecanoyl in the cytosol. apolipoprotein N-acyltransferase (phosphatidylglycerol, periplasm), encoded by 1423.
- applipoprotein + phosphatidylethanolamine dihexadecanoyl ⇌ H+ + Lipoprotein + 2-Acyl-sn-glycero-3-phosphoethanolamine (n-C16:0) in the cytosol. apolipoprotein N-acyltransferase (phosphatidylethanolamine, periplasm), encoded by 1423.
- H2O + 2-Acyl-sn-glycero-3-phosphoglycerol hexadecanoyl ⇌ H+ + Palmitate + Glycerophosphoglycerol in the cytosol. Lysophospholipase L2 (2-acylglycerophosphoglycerol, n-C16:0) (EC 3.1.1.5), encoded by 465 or 1262 or 2939.
- H2O + 2-hexadecanoyl-sn-glycerol 3-phosphate ⇌ 2 H+ + Glycerol-3-phosphate + Palmitate in the cytosol. Lysophospholipase L2 (2-acylglycerophosphotidate, n-C16:0) (EC 3.1.1.5), encoded by 465 or 1262 or 2939.
- Glycerol-3-phosphate + CDP-1,2-dioctadec-11-enoylglycerol ⇌ CMP + Phosphatidylglycerophosphate dioctadec-11-enoyl in the cytosol. Phosphatidylglycerol synthase (n-C18:1) (EC 2.7.8.5), encoded by 2069.
- H2O + Phosphatidylglycerophosphate dioctadec-11-enoyl → Phosphate + H+ + Phosphatidylglycerol dioctadec-11-enoyl in the cytosol. phosphatidylglycerol phosphate phosphatase (n-C18:1) (EC 3.1.3.27), encoded by 2604.
- H2O + 2-octadecanoyl-sn-glycerol 3-phosphate ⇌ 2 H+ + Glycerol-3-phosphate + ocdca in the cytosol. Lysophospholipase L2 (2-acylglycerophosphotidate, n-C18:0) (EC 3.1.1.5), encoded by 465 or 1262 or 2939.
- Glycerol-3-phosphate + fa3coa → CoA + 1-isopentadecanoyl-sn-glycerol 3-phosphate in the cytosol. isopentadecanoyl-glycerol-3-phosphate O-acyltransferase (EC 2.3.1.15), encoded by 3918.
- H2O + 1-octadecanoyl-sn-glycerol 3-phosphate ⇌ H+ + Glycerol-3-phosphate + ocdca in the cytosol. Lysophospholipase L1 (2-acylglycerophosphotidate, n-C18:0) (periplasm) (EC 3.1.1.5), encoded by 465 or 1262 or 2939.
- Glycerol-3-phosphate + CDP-1,2-diisohexadecanoylglycerol ⇌ CMP + Diisohexadecanoylphosphatidylglycerophosphate in the cytosol. isohexadecanoyl-CDPdiacylglycerol:sn-glycerol-3-phosphate 3-phosphatidyltransferase (EC 2.7.8.5), encoded by 2069.
- H2O + Diisohexadecanoylphosphatidylglycerophosphate → Phosphate + H+ + Diisohexadecanoylphosphatidylglycerol in the cytosol. isohexadecanoyl-Phosphatidylglycerophosphate phosphohydrolase (EC 3.1.3.27), encoded by 2604.
- H2O + 2-hexadec-9-enoyl-sn-glycerol 3-phosphate ⇌ 2 H+ + Glycerol-3-phosphate + hexadecenoate in the cytosol. Lysophospholipase L2 (2-acylglycerophosphotidate, n-C16:1) (EC 3.1.1.5), encoded by 465 or 1262 or 2939.
- Glycerol-3-phosphate + Menaquinone 8 → Glycerone-phosphate + Menaquinol 8 in the cytosol. glycerol-3-phosphate dehydrogenase (menaquinone-8) (EC 1.1.99.5), encoded by 193.
- H2O + Glycerone-phosphate → Phosphate + Glycerone in the cytosol. Glycerone phosphate phosphohydrolase (alkaline optimum) (EC 3.1.3.1, 3.1.3.2), encoded by 2338 or 2948 or 2731.
- Fumarate + Menaquinol 8 ⇌ Succinate + Menaquinone 8 in the cytosol. fumarate reductase (EC 1.3.99.1), encoded by 1866 and 1865.
- Fumarate + 2-Demethylmenaquinol 8 ⇌ Succinate + 2-Demethylmenaquinone 8 in the cytosol. fumarate reductase (EC 1.3.99.1), encoded by 1866 and 1865.
- NADH + H+ + 2-Demethylmenaquinone 8 → NAD + 2-Demethylmenaquinol 8 in the cytosol. quinone reductase (EC 1.6.5.2, 1.6.5.3), encoded by 3764.
- NADH + H+ + Menaquinone 8 → NAD + Menaquinol 8 in the cytosol. NADH dehydrogenase (menaquinone-8 & 0 protons) (EC 1.6.5.3), encoded by 3764.
- S-Dihydroorotate + Menaquinone 8 → Orotate + Menaquinol 8 in the cytosol. dihydroorotic acid (menaquinone-8) (EC 1.3.3.1), encoded by 1954.
- L-Lactate + Menaquinone 8 → Pyruvate + Menaquinol 8 in the cytosol. L-Lactate dehydrogenase (menaquinone) (EC 1.1.2.3), encoded by 3189 or 3602 or 3221.
- Pyruvate + UTP → UDP + Phosphoenolpyruvate + H+ in the cytosol. UTP:pyruvate 2-O-phosphotransferase (EC 2.7.1.40), encoded by 2326.
- Pyruvate + CTP → Phosphoenolpyruvate + H+ + CDP in the cytosol. CTP:pyruvate 2-O-phosphotransferase (EC 2.7.1.40), encoded by 2326.
- Glycerol-3-phosphate + CDP-1,2-dioctadecanoylglycerol ⇌ CMP + Phosphatidylglycerophosphate dioctadecanoyl in the cytosol. Phosphatidylglycerol synthase (n-C18:0) (EC 2.7.8.5), encoded by 2069.
- H2O + Phosphatidylglycerophosphate dioctadecanoyl → Phosphate + H+ + Phosphatidylglycerol dioctadecanoyl in the cytosol. phosphatidylglycerol phosphate phosphatase (n-C18:0) (EC 3.1.3.27), encoded by 2604.
- Glycerol-3-phosphate + Myristoyl-ACP → ACP + 1-tetradecanoyl-sn-glycerol 3-phosphate in the cytosol. glycerol-3-phosphate acyltransferase (C14:0) (EC 2.3.1.15), encoded by 3918.
- H+ + Myristoyl-ACP + 1-tetradecanoyl-sn-glycerol 3-phosphate → ACP + 1,2-ditetradecanoyl-sn-glycerol 3-phosphate in the cytosol. 1-tetradecanoyl-sn-glycerol 3-phosphate O-acyltransferase (n-C14:0) (EC 2.3.1.51), encoded by 3084.
- CTP + 1,2-ditetradecanoyl-sn-glycerol 3-phosphate → PPi + H+ + CDP-1,2-ditetradecanoylglycerol in the cytosol. CDP-diacylglycerol synthetase (n-C14:0) (EC 2.7.7.41), encoded by 983.
- L-Serine + CDP-1,2-ditetradecanoylglycerol → CMP + 2 H+ + phosphatidylserine ditetradecanoyl in the cytosol. Phosphatidylserine syntase (n-C14:0) (EC 2.7.8.8), encoded by 2578.
- 2 H+ + phosphatidylserine ditetradecanoyl → CO2 + phosphatidylethanolamine ditetradecanoyl in the cytosol. Phosphatidylserine decarboxylase (n-C14:0) (EC 4.1.1.65), encoded by 480.
- Glycerol-3-phosphate + CDP-1,2-ditetradecanoylglycerol ⇌ CMP + Phosphatidylglycerophosphate ditetradecanoyl in the cytosol. Phosphatidylglycerol synthase (n-C14:0) (EC 2.7.8.5), encoded by 2069.
- H2O + Phosphatidylglycerophosphate ditetradecanoyl → Phosphate + H+ + Phosphatidylglycerol ditetradecanoyl in the cytosol. phosphatidylglycerol phosphate phosphatase (n-C14:0) (EC 3.1.3.27), encoded by 2604.
- H2O + 1-tetradecanoyl-sn-glycerol 3-phosphate ⇌ H+ + Glycerol-3-phosphate + Myristic acid in the cytosol. Lysophospholipase L1 (2-acylglycerophosphotidate, n-C14:0) (periplasm) (EC 3.1.1.5), encoded by 465 or 1262 or 2939.
- Glycerol-3-phosphate + fa1coa → CoA + 1-isotetradecanoyl-sn-glycerol 3-phosphate in the cytosol. isotetradecanoyl-glycerol-3-phosphate O-acyltransferase (EC 2.3.1.15), encoded by 3918.
- Glycerol-3-phosphate + Myristoyl-CoA → CoA + 1-tetradecanoyl-sn-glycerol 3-phosphate in the cytosol. myristoyl-glycerol-3-phosphate O-acyltransferase (EC 2.3.1.15), encoded by 3918.
- 2 H+ + Glycerol-3-phosphate + Octadecenoyl-ACP → ACP + 1-octadec-11-enoyl-sn-glycerol 3-phosphate in the cytosol. glycerol-3-phosphate acyltransferase (C18:1) (EC 2.3.1.15), encoded by 3918.
- H+ + Octadecenoyl-ACP + 1-octadec-11-enoyl-sn-glycerol 3-phosphate → ACP + 1,2-dioctadec-11-enoyl-sn-glycerol 3-phosphate in the cytosol. 1-octadec-7-enoyl-sn-glycerol 3-phosphate O-acyltransferase (n-C18:1) (EC 2.3.1.51), encoded by 3084.
- ATP + 1,2-Diacyl-sn-glycerol dioctadec-11-enoyl ⇌ ADP + 1,2-dioctadec-11-enoyl-sn-glycerol 3-phosphate in the cytosol. diacylglycerol kinase (n-C18:1) (EC 2.7.1.107), encoded by 2042 or 292.
- CTP + 1,2-dioctadec-11-enoyl-sn-glycerol 3-phosphate → PPi + H+ + CDP-1,2-dioctadec-11-enoylglycerol in the cytosol. CDP-diacylglycerol synthetase (n-C18:1) (EC 2.7.7.41), encoded by 983.
- L-Serine + CDP-1,2-dioctadec-11-enoylglycerol → CMP + 2 H+ + phosphatidylserine dioctadec-11-enoyl in the cytosol. Phosphatidylserine syntase (n-C18:1) (EC 2.7.8.8), encoded by 2578.
- 2 H+ + phosphatidylserine dioctadec-11-enoyl → CO2 + phosphatidylethanolamine dioctadec-11-enoyl in the cytosol. Phosphatidylserine decarboxylase (n-C18:1) (EC 4.1.1.65), encoded by 480.
- Glycerol-3-phosphate + CDP-1,2-ditetradec-7-enoylglycerol ⇌ CMP + Phosphatidylglycerophosphate ditetradec-7-enoyl in the cytosol. Phosphatidylglycerol synthase (n-C14:1) (EC 2.7.8.5), encoded by 2069.
- H2O + Phosphatidylglycerophosphate ditetradec-7-enoyl → Phosphate + H+ + Phosphatidylglycerol ditetradec-7-enoyl in the cytosol. phosphatidylglycerol phosphate phosphatase (n-C14:1) (EC 3.1.3.27), encoded by 2604.
- H2O + 2-tetradecanoyl-sn-glycerol 3-phosphate ⇌ 2 H+ + Glycerol-3-phosphate + Myristic acid in the cytosol. Lysophospholipase L2 (2-acylglycerophosphotidate, n-C14:0) (EC 3.1.1.5), encoded by 465 or 1262 or 2939.
- H2O + Glycerophosphoserine ⇌ L-Serine + H+ + Glycerol-3-phosphate in the cytosol. Glycerophosphodiester phosphodiesterase (Glycerophosphoserine) (EC 3.1.4.46), encoded by 478.
- L-Serine + CDP-1,2-diisohexadecanoylglycerol → CMP + 2 H+ + Diisohexadecanoylphosphatidylserine in the cytosol. isohexadecanoyl-CDPdiacylglycerol-serine O-phosphatidyltransferase (EC 2.7.8.8), encoded by 2578.
- 2 H+ + Diisohexadecanoylphosphatidylserine → CO2 + Diisohexadecanoylphosphatidylethanolamine in the cytosol. isohexadecanoyl-phosphatidylserine decarboxylase (EC 4.1.1.65), encoded by 480.
- L-Serine + CDP-1,2-diisotetradecanoylglycerol → CMP + 2 H+ + Diisotetradecanoylphosphatidylserine in the cytosol. isotetradecanoyl-CDPdiacylglycerol-serine O-phosphatidyltransferase (EC 2.7.8.8), encoded by 2578.
- 2 H+ + Diisotetradecanoylphosphatidylserine → CO2 + Diisotetradecanoylphosphatidylethanolamine in the cytosol. isotetradecanoyl-phosphatidylserine decarboxylase (EC 4.1.1.65), encoded by 480.
- L-Serine + CDP-1,2-dihexadec-9-enoylglycerol → CMP + 2 H+ + phosphatidylserine dihexadec-9-enoyl in the cytosol. Phosphatidylserine syntase (n-C16:1) (EC 2.7.8.8), encoded by 2578.
- 2 H+ + phosphatidylserine dihexadec-9-enoyl → CO2 + phosphatidylethanolamine dihexadec-9enoyl in the cytosol. Phosphatidylserine decarboxylase (n-C16:1) (EC 4.1.1.65), encoded by 480.
- L-Serine + CDP-1,2-dianteisopentadecanoylglycerol → CMP + 2 H+ + Dianteisopentadecanoylphosphatidylserine in the cytosol. anteisopentadecanoyl-CDPdiacylglycerol-serine O-phosphatidyltransferase (EC 2.7.8.8), encoded by 2578.
- 2 H+ + Dianteisopentadecanoylphosphatidylserine → CO2 + Dianteisopentadecanoylphosphatidylethanolamine in the cytosol. anteisopentadecanoyl-phosphatidylserine decarboxylase (EC 4.1.1.65), encoded by 480.
- L-Serine + CDP-1,2-dianteisoheptadecanoylglycerol → CMP + 2 H+ + Dianteisoheptadecanoylphosphatidylserine in the cytosol. anteisoheptadecanoyl-CDPdiacylglycerol-serine O-phosphatidyltransferase (EC 2.7.8.8), encoded by 2578.
- 2 H+ + Dianteisoheptadecanoylphosphatidylserine → CO2 + Dianteisoheptadecanoylphosphatidylethanolamine in the cytosol. anteisoheptadecanoyl-phosphatidylserine decarboxylase (EC 4.1.1.65), encoded by 480.
- L-Serine + CDP-1,2-dioctadecanoylglycerol → CMP + 2 H+ + phosphatidylserine dioctadecanoyl in the cytosol. Phosphatidylserine syntase (n-C18:0) (EC 2.7.8.8), encoded by 2578.
- 2 H+ + phosphatidylserine dioctadecanoyl → CO2 + phosphatidylethanolamine dioctadecanoyl in the cytosol. Phosphatidylserine decarboxylase (n-C18:0) (EC 4.1.1.65), encoded by 480.
- L-Serine + CDP-1,2-didodecanoylglycerol → CMP + 2 H+ + phosphatidylserine didodecanoyl in the cytosol. Phosphatidylserine syntase (n-C12:0) (EC 2.7.8.8), encoded by 2578.
- 2 H+ + phosphatidylserine didodecanoyl → CO2 + phosphatidylethanolamine didodecanoyl in the cytosol. Phosphatidylserine decarboxylase (n-C12:0) (EC 4.1.1.65), encoded by 480.
- L-Serine + CDP-1,2-diisopentadecanoylglycerol → CMP + 2 H+ + Diisopentadecanoylphosphatidylserine in the cytosol. isopentadecanoyl-CDPdiacylglycerol-serine O-phosphatidyltransferase (EC 2.7.8.8), encoded by 2578.
- 2 H+ + Diisopentadecanoylphosphatidylserine → CO2 + Diisopentadecanoylphosphatidylethanolamine in the cytosol. isopentadecanoyl-phosphatidylserine decarboxylase (EC 4.1.1.65), encoded by 480.
- L-Serine + CDP-1,2-diisoheptadecanoylglycerol → CMP + 2 H+ + Diisoheptadecanoylphosphatidylserine in the cytosol. isoheptadecanoyl-CDPdiacylglycerol-serine O-phosphatidyltransferase (EC 2.7.8.8), encoded by 2578.
- 2 H+ + Diisoheptadecanoylphosphatidylserine → CO2 + Diisoheptadecanoylphosphatidylethanolamine in the cytosol. isoheptadecanoyl-phosphatidylserine decarboxylase (EC 4.1.1.65), encoded by 480.
- L-Serine + CDP-1,2-ditetradec-7-enoylglycerol → CMP + 2 H+ + phosphatidylserine ditetradec-7-enoyl in the cytosol. Phosphatidylserine syntase (n-C14:1) (EC 2.7.8.8), encoded by 2578.
- 2 H+ + phosphatidylserine ditetradec-7-enoyl → CO2 + phosphatidylethanolamine ditetradec-7-enoyl in the cytosol. Phosphatidylserine decarboxylase (n-C14:1) (EC 4.1.1.65), encoded by 480.
- L-Serine + CDP-1,2-dihexadecanoylglycerol → CMP + 2 H+ + phosphatidylserine dihexadecanoyl in the cytosol. Phosphatidylserine syntase (n-C16:0) (EC 2.7.8.8), encoded by 2578.
- 2 H+ + phosphatidylserine dihexadecanoyl → CO2 + phosphatidylethanolamine dihexadecanoyl in the cytosol. Phosphatidylserine decarboxylase (n-C16:0) (EC 4.1.1.65), encoded by 480.
- 0.388589 L-Glutamate + 0.904338 Glycine + 0.759012 L-Alanine + 0.506271 L-Lysine + 0.356206 L-Aspartate + 0.437557 L-Arginine + 0.388589 L-Glutamine + 0.318295 L-Serine + 0.226677 L-Methionine + 0.0837204 L-Tryptophan + 0.274066 L-Phenylalanine + 0.21404 L-Tyrosine + 0.135058 L-Cysteine + 0.665814 L-Leucine + 0.140587 L-Histidine + 0.326983 L-Proline + 0.356206 L-Asparagine + 0.624744 L-Valine + 0.374372 L-Threonine + 0.428869 L-Isoleucine ⇌ Protein + 7.91 H2O in the cytosol. Protein synthesis (B. subtilis), encoded by (2689 and 1182 and 2406 and 5 and 3696 and 2415 and 3614 and 369 and 561 and 3474 and 3476 and 978 and 716 and 3479 and 1541 and 1538 and 3471 and 793 and 1289 and 373 and 1660 and 1540 and 370 and 365 and 792 and 366 and 3090 and 3045 and 1159 and 3482 and 4011 and 3695 and 424 and 368 and 3480 and 2652 and 3473 and 1271 and 367 and 1780 and 51 and 1100 and 372 and 18 and 2655 and 375 and 1268 and 3615 and 3477 and 6 and 1327 and 3478 and 3697 and 3609 and 1572 and 1702 and 3475 and 3467 and 3469 and 1354 and 3546 and 50 and 3610 and 1571 and 3470 and 371 and 2091 and 374 and 560 and 3481) or 994 or 1445 or 3616 or 3613.
- Glycerol-3-phosphate + fa12coa → CoA + 1-anteisoheptadecanoyl-sn-glycerol 3-phosphate in the cytosol. anteisoheptadecanoyl-glycerol-3-phosphate O-acyltransferase (EC 2.3.1.15), encoded by 3918.
- H+ + Glycerol-3-phosphate + Palmitoyl-CoA → CoA + 1-hexadecanoyl-sn-glycerol 3-phosphate in the cytosol. glycerol-3-phosphate: acyl-coa acyltransferase (16:0) (EC 2.3.1.15), encoded by 3918.
- Glycerol-3-phosphate + CDP-1,2-dianteisoheptadecanoylglycerol ⇌ CMP + Dianteisoheptadecanoylphosphatidylglycerophosphate in the cytosol. anteisoheptadecanoyl-CDPdiacylglycerol:sn-glycerol-3-phosphate 3-phosphatidyltransferase (EC 2.7.8.5), encoded by 2069.
- H2O + Dianteisoheptadecanoylphosphatidylglycerophosphate → Phosphate + H+ + Dianteisoheptadecanoylphosphatidylglycerol in the cytosol. anteisoheptadecanoyl-Phosphatidylglycerophosphate phosphohydrolase (EC 3.1.3.27), encoded by 2604.
- Glycerol-3-phosphate + CDP-1,2-diisoheptadecanoylglycerol ⇌ CMP + Diisoheptadecanoylphosphatidylglycerophosphate in the cytosol. isoheptadecanoyl-CDPdiacylglycerol:sn-glycerol-3-phosphate 3-phosphatidyltransferase (EC 2.7.8.5), encoded by 2069.
- H2O + Diisoheptadecanoylphosphatidylglycerophosphate → Phosphate + H+ + Diisoheptadecanoylphosphatidylglycerol in the cytosol. isoheptadecanoyl-Phosphatidylglycerophosphate phosphohydrolase (EC 3.1.3.27), encoded by 2604.
- 2 H+ + Glycerol-3-phosphate + Palmitoyl-ACP → ACP + 1-hexadecanoyl-sn-glycerol 3-phosphate in the cytosol. glycerol-3-phosphate acyltransferase (C16:0) (EC 2.3.1.15), encoded by 3918 or 1665.
- H2O + 1-hexadec-9-enoyl-sn-glycerol 3-phosphate ⇌ 2 H+ + Glycerol-3-phosphate + hexadecenoate in the cytosol. Lysophospholipase L1 (2-acylglycerophosphotidate, n-C16:1) (periplasm) (EC 3.1.1.5), encoded by 465 or 1262 or 2939.
- Glycerol-3-phosphate + CDP-1,2-diisotetradecanoylglycerol ⇌ CMP + Diisotetradecanoylphosphatidylglycerophosphate in the cytosol. isotetradecanoyl-CDPdiacylglycerol:sn-glycerol-3-phosphate 3-phosphatidyltransferase (EC 2.7.8.5), encoded by 2069.
- H2O + Diisotetradecanoylphosphatidylglycerophosphate → Phosphate + H+ + Diisotetradecanoylphosphatidylglycerol in the cytosol. isotetradecanoyl-Phosphatidylglycerophosphate phosphohydrolase (EC 3.1.3.27), encoded by 2604.
- Glycerol-3-phosphate + CDP-1,2-didodecanoylglycerol ⇌ CMP + Phosphatidylglycerophosphate didodecanoyl in the cytosol. Phosphatidylglycerol synthase (n-C12:0) (EC 2.7.8.5), encoded by 2069.
- H2O + Phosphatidylglycerophosphate didodecanoyl → Phosphate + H+ + Phosphatidylglycerol didodecanoyl in the cytosol. phosphatidylglycerol phosphate phosphatase (n-C14:0) (EC 3.1.3.27), encoded by 2604.
- Glycerol-3-phosphate + CDP-1,2-dihexadec-9-enoylglycerol ⇌ CMP + Phosphatidylglycerophosphate dihexadec-9-enoyl in the cytosol. Phosphatidylglycerol synthase (n-C16:1) (EC 2.7.8.5), encoded by 2069.
- H2O + Phosphatidylglycerophosphate dihexadec-9-enoyl → Phosphate + H+ + Phosphatidylglycerol dihexadec-9-enoyl in the cytosol. phosphatidylglycerol phosphate phosphatase (n-C16:1) (EC 3.1.3.27), encoded by 2604.
- H2O + 1-Acyl-sn-glycero-3-phosphoglycerol hexadec-9-enoyl ⇌ H+ + Glycerophosphoglycerol + hexadecenoate in the cytosol. Lysophospholipase L1 (2-acylglycerophosphoglycerol, n-C16:1) (periplasm) (EC 3.1.1.5), encoded by 465 or 1262 or 2939.
- H2O + Glycerophosphoglycerol → H+ + Glycerol-3-phosphate + Glycerol in the cytosol. Glycerophosphodiester phosphodiesterase (Glycerophosphoglycerol) (EC 3.1.4.46), encoded by 478.
- H2O + 2-Acyl-sn-glycero-3-phosphoglycerol dodecanoyl ⇌ H+ + ddca + Glycerophosphoglycerol in the cytosol. Lysophospholipase L2 (2-acylglycerophosphoglycerol, n-C12:0) (EC 3.1.1.5), encoded by 465 or 1262 or 2939.
- H2O + 1-Acyl-sn-glycero-3-phosphoethanolamine dodecanoyl ⇌ H+ + Glycerophosphoethanolamine + ddca in the cytosol. Lysophospholipase L1 (2-acylglycerophosphoethanolamine, n-C12:0) (periplasm) (EC 3.1.1.5), encoded by 465 or 1262 or 2939.
- H2O + 2-Acyl-sn-glycero-3-phosphoethanolamine octadec-11-enoyl ⇌ H+ + Glycerophosphoethanolamine + octadecenoate in the cytosol. Lysophospholipase L2 (2-acylglycerophosphoethanolamine, n-C18:1) (EC 3.1.1.5), encoded by 465 or 1262 or 2939.
- H2O + 2-Acyl-sn-glycero-3-phosphoethanolamine (n-C18:0) ⇌ H+ + Glycerophosphoethanolamine + ocdca in the cytosol. Lysophospholipase L2 (2-acylglycerophosphoethanolamine, n-C18:0) (EC 3.1.1.5), encoded by 465 or 1262 or 2939.
- H2O + 1-Acyl-sn-glycero-3-phosphoethanolamine tetradecanoyl ⇌ H+ + Glycerophosphoethanolamine + Myristic acid in the cytosol. Lysophospholipase L1 (2-acylglycerophosphoethanolamine, n-C14:0) (periplasm) (EC 3.1.1.5), encoded by 465 or 1262 or 2939.
- H2O + 1-Acyl-sn-glycero-3-phosphoethanolamine hexadecanoyl ⇌ H+ + Palmitate + Glycerophosphoethanolamine in the cytosol. Lysophospholipase L1 (2-acylglycerophosphoethanolamine, n-C16:0) (periplasm) (EC 3.1.1.5), encoded by 465 or 1262 or 2939.
- H2O + 1-Acyl-sn-glycero-3-phosphoglycerol hexadecanoyl ⇌ H+ + Palmitate + Glycerophosphoglycerol in the cytosol. Lysophospholipase L1 (2-acylglycerophosphoglycerol, n-C16:0) (periplasm) (EC 3.1.1.5), encoded by 465 or 1262 or 2939.
- H2O + 1-Acyl-sn-glycero-3-phosphoglycerol octadecanoyl ⇌ H+ + ocdca + Glycerophosphoglycerol in the cytosol. Lysophospholipase L1 (2-acylglycerophosphoglycerol, n-C18:0) (periplasm) (EC 3.1.1.5), encoded by 465 or 1262 or 2939.
- H2O + 1,2-dioctadecanoyl-sn-glycerol 3-phosphate ⇌ H+ + ocdca + 2-octadecanoyl-sn-glycerol 3-phosphate in the cytosol. Phospholipase A1 (phosphatidate, n-C18:0) (periplasm) (EC 3.1.1.32), encoded by 2676.
- H2O + 2-Acyl-sn-glycero-3-phosphoglycerol octadecanoyl ⇌ H+ + ocdca + Glycerophosphoglycerol in the cytosol. Lysophospholipase L2 (2-acylglycerophosphoglycerol, n-C18:0) (EC 3.1.1.5), encoded by 465 or 1262 or 2939.
- H2O + 1-Acyl-sn-glycero-3-phosphoglycerol tetradec-7-enoyl ⇌ H+ + Glycerophosphoglycerol + tetradecenoate in the cytosol. Lysophospholipase L1 (2-acylglycerophosphoglycerol, n-C14:1) (periplasm) (EC 3.1.1.5), encoded by 465 or 1262 or 2939.
- H2O + 2-Acyl-sn-glycero-3-phosphoglycerol tetradecanoyl ⇌ H+ + Glycerophosphoglycerol + Myristic acid in the cytosol. Lysophospholipase L2 (2-acylglycerophosphoglycerol, n-C14:0) (EC 3.1.1.5), encoded by 465 or 1262 or 2939.
- H2O + 2-Acyl-sn-glycero-3-phosphoglycerol octadec-11-enoyl ⇌ H+ + Glycerophosphoglycerol + octadecenoate in the cytosol. Lysophospholipase L2 (2-acylglycerophosphoglycerol, n-C18:1) (EC 3.1.1.5), encoded by 465 or 1262 or 2939.
- H2O + 1-Acyl-sn-glycero-3-phosphoglycerol dodecanoyl ⇌ H+ + ddca + Glycerophosphoglycerol in the cytosol. Lysophospholipase L1 (2-acylglycerophosphoglycerol, n-C12:0) (periplasm) (EC 3.1.1.5), encoded by 465 or 1262 or 2939.
- H2O + 1-Acyl-sn-glycero-3-phosphoglycerol tetradecanoyl ⇌ H+ + Glycerophosphoglycerol + Myristic acid in the cytosol. Lysophospholipase L1 (2-acylglycerophosphoglycerol, n-C14:0) (periplasm) (EC 3.1.1.5), encoded by 465 or 1262 or 2939.
- H2O + 1-Acyl-sn-glycero-3-phosphoglycerol octadec-11-enoyl ⇌ H+ + Glycerophosphoglycerol + octadecenoate in the cytosol. Lysophospholipase L1 (2-acylglycerophosphoglycerol, n-C18:1) (periplasm) (EC 3.1.1.5), encoded by 465 or 1262 or 2939.
- H2O + 2-Acyl-sn-glycero-3-phosphoglycerol hexadec-9-enoyl ⇌ H+ + Glycerophosphoglycerol + hexadecenoate in the cytosol. Lysophospholipase L2 (2-acylglycerophosphoglycerol, n-C16:1) (EC 3.1.1.5), encoded by 465 or 1262 or 2939.
- ATP + CoA + hexadecenoate → PPi + AMP + Hexadecenoyl-CoA in the cytosol. fatty-acid--CoA ligase (hexadecenoate), peroxisomal, encoded by 2502 or 3251 or 2279 or 2454 or 744 or 2455 or 781.
- H2O + 2-Acyl-sn-glycero-3-phosphoethanolamine hexadec-9-enoyl ⇌ H+ + Glycerophosphoethanolamine + hexadecenoate in the cytosol. Lysophospholipase L2 (2-acylglycerophosphoethanolamine, n-C16:1) (EC 3.1.1.5), encoded by 465 or 1262 or 2939.
- H2O + 1-Acyl-sn-glycero-3-phosphoethanolamine tetradec-7-enoyl ⇌ H+ + Glycerophosphoethanolamine + tetradecenoate in the cytosol. Lysophospholipase L1 (2-acylglycerophosphoethanolamine, n-C14:1) (periplasm) (EC 3.1.1.5), encoded by 465 or 1262 or 2939.
- ATP + CoA + octadecenoate → PPi + AMP + Octadecenoyl-CoA in the cytosol. fatty-acid--CoA ligase (octadecenoate), encoded by 2502 or 3251 or 2279 or 2454 or 744 or 2455 or 781.
- H2O + gly-asp-L ⇌ Glycine + L-Aspartate in the cytosol. aminopeptidase (EC 3.4.13.18), encoded by 1614 or 1614 or 3567 or 2371 or 1948 or 977 or 3092 or 3178.
- H2O + Gly-Phe ⇌ Glycine + L-Phenylalanine in the cytosol. Gly-Phe aminopeptidase (EC 3.4.11.2), encoded by 1614 or 1614 or 3567 or 2371 or 1948 or 977 or 3092 or 3178.
- H2O + L-alanylglycine ⇌ Glycine + L-Alanine in the cytosol. aminopeptidase (EC 3.4.13.18), encoded by 1614 or 1614 or 3567 or 2371 or 1948 or 977 or 3092 or 3178.
- H2O + Gly-Tyr ⇌ Glycine + L-Tyrosine in the cytosol. Gly-Try aminopeptidase (EC 3.4.11.2), encoded by 1614 or 1614 or 3567 or 2371 or 1948 or 977 or 3092 or 3178.
- H2O + Gly-Gln ⇌ Glycine + L-Glutamine in the cytosol. aminopeptidase (EC 3.4.13.18), encoded by 1614 or 1614 or 3567 or 2371 or 1948 or 977 or 3092 or 3178.
- H2O + Gly-Cys ⇌ Glycine + L-Cysteine in the cytosol. Gly-Cys aminopeptidase (EC 3.4.11.2), encoded by 1614 or 1614 or 3567 or 2371 or 1948 or 977 or 3092 or 3178.
- H2O + gly-glu-L ⇌ L-Glutamate + Glycine in the cytosol. methionyl aminopeptidase, encoded by 1614 or 1614 or 3567 or 2371 or 1948 or 977 or 3092 or 3178.